AGORA2 Streptococcus mutans 4SM1: Valine, leucine, and isoleucine metabolism
Organism: Streptococcus mutans 4SM1
27 reactions and 21 genes.

- 2 isobutyryl-CoA(4-) + O2 => 2 2-Methylprop-2-enoyl-CoA + 2 H2O in the cytosol. acyl-CoA dehydrogenase (Isobutiryl-CoA) (EC 1.3.8.1), encoded by SMU22_RS06360. MetaNetX MNXR428.
- (R)-2,3-Dihydroxy-3-methylbutanoate => 3-methyl-2-oxobutanoate + H2O in the cytosol. dihydroxy-acid dehydratase (2,3-dihydroxy-3-methylbutanoate) (EC 4.2.1.9), encoded by 857150.3.1605.peg. MetaNetX MNXR68691.
- 3-Carboxy-3-hydroxy-4-methylpentanoate + CoA + H+ <=> 3-methyl-2-oxobutanoate + Acetyl-CoA + H2O in the cytosol. 3-methyl-2-oxobutanoate synthase (EC 2.3.3.13, 4.1.3.12), encoded by 857150.3.14.peg. MetaNetX MNXR3135.
- 2-Oxoglutarate + L-valine <=> 3-methyl-2-oxobutanoate + L-glutamate in the cytosol. Valine Transaminase (EC 2.6.1.42, 2.6.1.6), encoded by 857150.3.1056_18.peg. KEGG R01214; MetaNetX MNXR96230.
- 2-Oxoglutarate + L-isoleucine <=> 3-methyl-2-oxopentanoate + L-glutamate in the cytosol. Isoleucine Transaminase (EC 2.6.1.42), encoded by 857150.3.1056_18.peg. Rhea 24804; KEGG R02199; MetaNetX MNXR96228.
- 3-methyl-2-oxopentanoate + CoA + NAD+ => 2-methylbutanoyl-CoA(4-) + CO2 + NADH in the cytosol. 2-oxoisovalerate dehydrogenase (acylating; 3-methyl-2-oxopentanoate) (EC 1.2.1.25), no gene assigned. MetaNetX MNXR79602.
- 2 2-methylbutanoyl-CoA(4-) + O2 => 2 2-methylcrotonoyl-CoA(4-) + 2 H2O in the cytosol. (S)-2-methylbutanoyl-CoA:oxygen 2,3-oxidoreductase (EC 1.3.8.1), encoded by SMU22_RS06360. MetaNetX MNXR79601.
- 2-Oxoglutarate + L-leucine <=> 4-methyl-2-oxopentanoate + L-glutamate in the cytosol. Leucine Transaminase (EC 2.6.1.42, 2.6.1.6, 2.6.1.67), encoded by 857150.3.1056_18.peg. Rhea 18324; KEGG R01090; MetaNetX MNXR96229.
- 4-methyl-2-oxopentanoate + CoA + NAD+ <=> CO2 + Isovaleryl-CoA + NADH in the cytosol. 2-oxoisovalerate dehydrogenase (acylating; 4-methyl-2-oxopentaoate) (EC 1.2.1.25), no gene assigned. MetaNetX MNXR3955.
- D-erythro-3-Methylmalate + NAD+ => 2-Oxobutanoate + CO2 + NADH in the cytosol. (2R,3S)-3-methylmalate:NAD+ oxidoreductase, encoded by 857150.3.15.peg.
- 2-Oxobutanoate + Hydroxy ethyl Thiamin diphosphate <=> (S)-2-Aceto-2-hydroxybutanoate + Thiamine diphosphate in the cytosol. (S)-2-Aceto-2-hydroxybutanoate pyruvate-lyase (carboxylating) (EC 2.2.1.6), encoded by 857150.3.507_6.peg or 857150.3.508_7.peg. MetaNetX MNXR79679.
- (S)-2-Aceto-2-hydroxybutanoate <=> (R)-3-Hydroxy-3-methyl-2-oxopentanoate in the cytosol. (S)-2-Aceto-2-hydroxybutanoate isomerase (EC 1.1.1.86, 5.4.99.3), encoded by (SMU22_RS06825 or ilvC [WP_002262760.1]) or (SMU22_RS06825 or ilvC [WP_002262760.1]). MetaNetX MNXR76597.
- (R)-2,3-Dihydroxy-3-methylpentanoate + NADP+ <=> (R)-3-Hydroxy-3-methyl-2-oxopentanoate + H+ + NADPH in the cytosol. (R)-2,3-Dihydroxy-3-methylpentanoate:NADP+ oxidoreductase (EC 1.1.1.86), encoded by (SMU22_RS06825 or ilvC [WP_002262760.1]) or (ilvC [WP_002262760.1] or SMU22_RS06825). MetaNetX MNXR83171.
- (S)-2-Aceto-2-hydroxybutanoate + H+ + NADPH <=> (R)-2,3-Dihydroxy-3-methylpentanoate + NADP+ in the cytosol. ketol-acid reductoisomerase (2-Acetolactate) (EC 1.1.1.86), encoded by 857150.3.509.peg.
- (R)-2,3-Dihydroxy-3-methylpentanoate => 3-methyl-2-oxopentanoate + H2O in the cytosol. Dihydroxy-acid dehydratase (2,3-dihydroxy-3-methylpentanoate) (EC 4.2.1.9), encoded by 857150.3.1605.peg. MetaNetX MNXR79704.
- H+ + Pyruvate + Thiamine diphosphate => CO2 + Hydroxy ethyl Thiamin diphosphate in the cytosol. pyruvatethiamin diphosphate acetaldehydetransferase (EC 2.2.1.6), encoded by ((SMU22_RS06830 or ilvN [WP_002262761.1]) and SMU22_RS06835) or SMU22_RS05045 or (SMU22_RS05170 and SMU22_RS05165) or (I6L88_RS07820 [WP_002262762.1] or WP_002267740.1). MetaNetX MNXR73600.
- (S)-2-Acetolactate + Thiamine diphosphate <=> Hydroxy ethyl Thiamin diphosphate + Pyruvate in the cytosol. 2-Acetolactate pyruvate-lyase (carboxylating) (EC 2.2.1.6), encoded by 857150.3.507_6.peg or 857150.3.508_7.peg. MetaNetX MNXR70454.
- H+ + 2 Pyruvate => (S)-2-Acetolactate + CO2 in the cytosol. acetolactate synthase (EC 2.2.1.6), encoded by I6L88_RS07820 [WP_002262762.1] or WP_002267740.1. MetaNetX MNXR68259.
- (S)-2-Acetolactate <=> 2-Oxo-3-hydroxyisovalerate in the cytosol. (S)-2-Acetolactate isomerase (EC 5.4.99.3, 1.1.1.86), encoded by 857150.3.509.peg. MetaNetX MNXR74397.
- (R)-2,3-Dihydroxy-3-methylbutanoate + NADP+ <=> 2-Oxo-3-hydroxyisovalerate + H+ + NADPH in the cytosol. ketol-acid reductoisomerase (2,3-dihydroxy-3-methylbutanoate) (EC 1.1.1.86), encoded by 857150.3.509.peg. MetaNetX MNXR74267.
- (R)-2,3-Dihydroxy-3-methylbutanoate + NADP+ <=> (S)-2-Acetolactate + H+ + NADPH in the cytosol. ketol-acid reductoisomerase (2,3-dihydroxy-3-methylbutanoate) (EC 1.1.1.86), encoded by 857150.3.509.peg. MetaNetX MNXR69294.
- S-Acetyldihydrolipoamide + Thiamine diphosphate => Hydroxy ethyl Thiamin diphosphate + lipoamide in the cytosol. Lipoamide synthase (EC 1.2.4.1), encoded by SMU22_RS05170 and SMU22_RS05165. MetaNetX MNXR79609.
- 3-Carboxy-2-hydroxy-4-methylpentanoate + NAD+ <=> 3-Carboxy-4-methyl-2-oxopentanoate + H+ + NADH in the cytosol. 3-isopropylmalate dehydrogenase (EC 1.1.1.85), encoded by 857150.3.15.peg. MetaNetX MNXR3132.
- 3-Carboxy-4-methyl-2-oxopentanoate + H+ => 4-methyl-2-oxopentanoate + CO2 in the cytosol. 2-Oxo-4-methyl-3-carboxypentanoate decarboxylation (EC 1.1.1.85), no gene assigned. MetaNetX MNXR3962.
- 3-Carboxy-2-hydroxy-4-methylpentanoate <=> 2-Isopropylmaleate + H2O in the cytosol. 3-isopropylmalate dehydratase (EC 4.2.1.33), encoded by 857150.3.16_15.peg or 857150.3.17_16.peg. MetaNetX MNXR3134.
- 2-Isopropylmaleate + H2O <=> 3-Carboxy-3-hydroxy-4-methylpentanoate in the cytosol. 2-isopropylmalate hydratase (EC 4.2.1.33), encoded by 857150.3.16_15.peg or 857150.3.17_16.peg. MetaNetX MNXR3133.
- L-erythro-3-Methylmalyl-CoA <=> H2O + H+ + Mesaconyl-CoA in the cytosol. (2R,3S)-2-methylmalyl-CoA hydro-lyase (2-methylfumaryl-CoA-forming), encoded by WP_002266578.1.